One subsystem of AGORA2 Escherichia coli DEC7C, a genome-scale metabolic model of Escherichia coli DEC7C, version 2.01: 16 reactions and 18 genes.

reaction | equation | compartment | EC | gene rule | PMID
ATP:2-deoxy-5-hydroxymethylcytidine-5-diphosphate phosphotransferase | 2-Deoxy-5-hydroxymethylcytidine-5-diphosphate + ATP <-> 2-Deoxy-5-hydroxymethylcytidine-5-triphosphate + ADP | cytosol | - | WP_000963837.1 | -
Cytosine Deaminase | cytosine + H2O + H+ -> Ammonium + uracil | cytosol | 3.5.4.1 | ECDEC7C_RS22010 or WP_001299008.1 | -
Pyrimidine-Nucleoside Phosphorylase (Uracil) | phosphate + Uridine <-> alpha-D-Ribose 1-phosphate + uracil | cytosol | 2.4.2.2, 2.4.2.3 | WP_000045180.1 or ECDEC7C_RS03660 | -
dCTP aminohydrolase (dUMP-forming) | dCTP + 2 H2O -> dUMP + Ammonium + Diphosphate | cytosol | - | ECDEC7C_RS12465 or WP_000553564.1 | -
5-Nucleotidase (dUMP) | dUMP + H2O -> Deoxyuridine + phosphate | cytosol | 3.1.3.5, 3.1.3.89 | ECDEC7C_RS21320 or ECDEC7C_RS09535 | -
Dihydropyrimidinase (5, 6-Dihydrouracil) | 5,6-dihydrouracil + H2O -> N-carbamoyl-beta-alaninate + H+ | cytosol | 3.5.2.2 | ECDEC7C_RS01915 | -
Dihydropyrimidinase (Dihydrothymine) | 5,6-dihydrothymine + H2O -> 3-Ureidoisobutyrate + H+ | cytosol | 3.5.2.2 | ECDEC7C_RS01915 | -
DUTP Diphosphatase | dUTP + H2O -> dUMP + H+ + Diphosphate | cytosol | 3.6.1.-, 3.6.1.23, 3.6.1.9 | (WP_000976070.1 or ECDEC7C_RS04955) or (ECDEC7C_RS07835 or WP_001281927.1 or WP_001324525.1) | -
5-Methylcytosine aminohydrolase | 5-Methylcytosine + H2O + H+ -> Ammonium + Thymine | cytosol | 3.5.4.1 | WP_001299008.1 or ECDEC7C_RS22010 | -
Thymidine Phosphorylase | phosphate + Thymidine <-> 2-Deoxy-D-ribose 1-phosphate + Thymine | cytosol | 2.4.2.2, 2.4.2.4 | ECDEC7C_RS23545 or WP_000477811.1 | -
5-Nucleotidase (UMP) | H2O + UMP -> phosphate + Uridine | cytosol | 3.1.3.5 | ECDEC7C_RS21320 | -
5-Nucleotidase (dCMP) | dCMP + H2O -> Deoxycytidine + phosphate | cytosol | 3.1.3.5, 3.1.3.89 | ECDEC7C_RS21320 | -
Deoxycytidine Deaminase | Deoxycytidine + H2O + H+ -> Deoxyuridine + Ammonium | cytosol | 3.5.4.5 | (ECDEC7C_RS12465 or WP_000553564.1) or ECDEC7C_RS21110 | -
5-Nucleotidase (CMP) | CMP + H2O -> Cytidine + phosphate | cytosol | 3.1.3.5, 3.1.3.91 | ECDEC7C_RS21320 | -
Cytidine Deaminase | Cytidine + H2O + H+ -> Ammonium + Uridine | cytosol | 3.5.4.5 | (WP_000553564.1 or ECDEC7C_RS12465) or ECDEC7C_RS21110 | -
5-Nucleotidase (dTMP) | dTMP + H2O -> phosphate + Thymidine | cytosol | 3.1.3.35, 3.1.3.5, 3.1.3.89 | ECDEC7C_RS21320 | -

Genes: WP_000963837.1, ECDEC7C_RS22010, WP_001299008.1, WP_000553564.1, ECDEC7C_RS12465, ECDEC7C_RS21110, ECDEC7C_RS01915, WP_000976070.1, ECDEC7C_RS04955, ECDEC7C_RS07835, WP_001281927.1, WP_001324525.1, ECDEC7C_RS21320, ECDEC7C_RS09535, WP_000045180.1, ECDEC7C_RS03660, ECDEC7C_RS23545, WP_000477811.1

Subsystem: Pyrimidine catabolism